A KEGG organism pathway
Organism: Campylobacter fetus subsp. venerealis 97/608 (Prokaryotes > Bacteria > Campylobacterota > Campylobacter)
Projected from a reference pathway through KEGG orthologs, so not all of it need apply to this organism.

[Genes]
  sapF (CFV97608_0509): S-layer protein SapF, type I secretion outer membrane protein [K12340]
  ctsD (CFV97608_1064): transformation system, type II secretion system secretin protein CtsD [K02453]
  ctsF (CFV97608_1068): transformation system, type II secretion system membrane protein CtsF [K02455]
  CFV97608_1615: transformation system protein [K02456]
  CFV97608_0929: N-terminal methylation domain protein [K02456]
  CFV97608_0932: N-terminal methylation domain protein [K02456]
  ctsE (CFV97608_1067): transformation system, type II secretion system ATPase CtsE [K02454; EC 7.4.2.8]
  secD (CFV97608_0793): protein-export membrane protein SecD [K03072]
  secF (CFV97608_0794): protein-export membrane protein SecF [K03074]
  secE (CFV97608_1462): preprotein translocase SecYEG, SecE subunit [K03073]
  secG (CFV97608_1948): preprotein translocase SecYEG, SecG subunit [K03075]
  secY (CFV97608_0052): preprotein translocase SecYEG, SecY subunit [K03076]
  yajC (CFV97608_0792): preprotein translocase subunit YajC [K03210]
  oxaA (CFV97608_0599): 60 kDa inner-membrane protein [K03217]
  secA (CFV97608_0624): preprotein translocase, SecA subunit [K03070; EC 7.4.2.8]
  ftsY (CFV97608_0543): cell division protein FtsY [K03110]
  ffh (CFV97608_1095): signal recognition particle protein [K03106; EC 3.6.5.4]
  CFV97608_1574: Sec-independent protein translocase (TatA/E family protein) [K03116]
  tatB (CFV97608_1171): Sec-independent protein secretion pathway component [K03117]
  tatC (CFV97608_1172): Sec-independent protein secretion pathway component [K03118]
  CFV97608_b0009: hypothetical protein [K03194]
  CFV97608_a0002: type IV secretion system protein VirB2 [K03197]
  CFV97608_1377: type IV secretion system protein VirB2 [K03197]
  CFV97608_a0004: minor pilin of type IV secretion complex, VirB5 [K03200]
  CFV97608_1375: type IV secretion system protein VirB5 [K03200]
  CFV97608_a0008: type IV secretion system protein VirB9 [K03204]
  CFV97608_1369: type IV secretion system protein VirB9 [K03204]
  CFV97608_a0005: type IV secretion system protein VirB6 [K03201]
  CFV97608_1374: type IV secretion system protein VirB6 [K03201]
  CFV97608_1916: type IV secretion system protein VirB8 [K03203]
  CFV97608_a0007: type IV secretion system protein VirB8 [K03203]
  CFV97608_1372: type IV secretion system protein VirB8 [K03203]
  CFV97608_1914: type IV secretion system protein VirB10 [K03195]
  CFV97608_a0009: type IV secretion system protein VirB10 [K03195]
  CFV97608_1368: type IV secretion system protein VirB10 [K03195]
  CFV97608_1376: type IV secretion/conjugal transfer ATPase, VirB4 family [K03199; EC 7.4.2.8]
  CFV97608_1367: type IV secretion system protein VirB11 [K03196; EC 7.4.2.8]
  CFV97608_1908: type IV secretion system protein VirD4 [K03205; EC 7.4.2.8]
  CFV97608_a0012: type IV secretion system protein VirD4 [K03205; EC 7.4.2.8]
  CFV97608_b0014: type IV secretion system protein VirD4 [K03205; EC 7.4.2.8]
  CFV97608_1366: type IV secretion system protein VirD4 [K03205; EC 7.4.2.8]
  CFV97608_a0011: type IV secretion system protein VirB10 [K03205; EC 7.4.2.8]

This pathway is Bacterial secretion system - Campylobacter fetus subsp. venerealis 97/608.
KEGG pathway cfx03070
Class: Environmental Information Processing > Membrane transport
